Organism: Pseudomonas aeruginosa
Category: Metabolite Pathway / Metabolic
Propagated by homology from SMP0001308

Reactions and transport:
1. Dihydroxyacetone phosphate + Hydrogen Ion + NADPH => NADP + Glycerol 3-phosphate; catalysed by glycerol-3-phosphate dehydrogenase (aerobic); EC 1.1.1.94
2. CDP-DG(15:0cycw5/14:0) + Glycerol 3-phosphate => Cytidine monophosphate + Hydrogen Ion + PGP(15:0cycw5/14:0); EC 2.7.8.5
3. Water + PGP(15:0cycw5/14:0) => PG(15:0cycw5/14:0) + Phosphate; catalysed by phosphatidylglycerophosphatase
4. PG(19:0cycw7/15:0cycw5) + PG(15:0cycw5/14:0) => Glycerol + CL(19:0cycw7/15:0cycw5/15:0cycw5/14:0); catalysed by cardiolipin synthase (clsA); EC 2.7.8.-
5. acyl-[acp] + Glycerol 3-phosphate => a holo-[acyl-carrier protein] + LPA(19:0cycw7/0:0); catalysed by Glycerol-3-phosphate acyltransferase (plsB); EC 2.3.1.15
6. LPA(19:0cycw7/0:0) + 9,10-Methylenetetradecanoyl-CoA => Coenzyme A + PA(19:0cycw7/15:0cycw5)
7. PA(19:0cycw7/15:0cycw5) + Cytidine triphosphate + Hydrogen Ion => CDP-DG(19:0cycw7/15:0cycw5) + Pyrophosphate
8. L-Serine + CDP-DG(19:0cycw7/15:0cycw5) => Cytidine monophosphate + Hydrogen Ion + PS(19:0cycw7/15:0cycw5)
9. Hydrogen Ion + PS(19:0cycw7/15:0cycw5) => Carbon dioxide + PE(19:0cycw7/15:0cycw5); catalysed by Phosphatidylserine decarboxylase proenzyme (psd)
10. PE(19:0cycw7/15:0cycw5) + PG(15:0cycw5/14:0) => Ethanolamine + CL(19:0cycw7/15:0cycw5/15:0cycw5/14:0)
11. LPA(19:0cycw7/0:0) + acyl-[acp] => PA(19:0cycw7/15:0cycw5) + a holo-[acyl-carrier protein]; EC 2.3.1.51
12. 11,12-Methyleneoctadecanoyl-CoA + Glycerol 3-phosphate => Coenzyme A + LPA(19:0cycw7/0:0); catalysed by Glycerol-3-phosphate acyltransferase (plsB)

Linked pathways:
Glycolysis and Pyruvate Dehydrogenase (SMP0000807) via Dihydroxyacetone phosphate

Proteins:
Cardiolipin synthase A (clsA, B7V5T6); acyl-[acp]; Phosphatidylserine decarboxylase proenzyme (psd, A6VD70); Glycerol-3-phosphate acyltransferase (plsB, B7V2U0)

Metabolites:
11,12-Methyleneoctadecanoyl-CoA; 9,10-Methylenetetradecanoyl-CoA; CDP-DG(15:0cycw5/14:0); CDP-DG(19:0cycw7/15:0cycw5); CL(19:0cycw7/15:0cycw5/15:0cycw5/14:0); Carbon dioxide; Coenzyme A; Cytidine monophosphate; Cytidine triphosphate; Dihydroxyacetone phosphate; Ethanolamine; Glycerol; Glycerol 3-phosphate; Hydrogen Ion; L-Serine; LPA(19:0cycw7/0:0); NADP; NADPH; PA(19:0cycw7/15:0cycw5); PE(19:0cycw7/15:0cycw5); PG(15:0cycw5/14:0); PG(19:0cycw7/15:0cycw5); PGP(15:0cycw5/14:0); PS(19:0cycw7/15:0cycw5); Phosphate; Pyrophosphate; Water; a holo-[acyl-carrier protein]

Summary:
Phospholipids are membrane components in P. aeruginosa. All phospholipids contain sn-glycerol-3-phosphate esterified with fatty acids at the sn-1 and sn-2 positions. The reaction starts from a glycerone phosphate (dihydroxyacetone phosphate) produced in glycolysis. The glycerone phosphate is transformed into an sn-glycerol 3-phosphate (glycerol 3 phosphate) by NADPH-driven glycerol-3-phosphate dehydrogenase. sn-Glycerol 3-phosphate is transformed to a 1-acyl-sn-glycerol 3-phosphate (lysophosphatidic acid). This can be achieved by an sn-glycerol-3-phosphate acyltransferase that interacts either with a long-chain acyl-CoA or with an acyl-[acp]. The 1-acyl-sn-glycerol 3-phosphate is transformed into a 1,2-diacyl-sn-glycerol 3-phosphate (phosphatidic acid) through a 1-acylglycerol-3-phosphate O-acyltransferase. This compound is then converted into a CPD-diacylglycerol through a CTP phosphatidate cytididyltransferase. CPD-diacylglycerol can be transformed either into an L-1-phosphatidylserine or an L-1-phosphatidylglycerol-phosphate through a phosphatidylserine synthase or a phosphatidylglycerophosphate synthase, respectively. The L-1-phosphatidylserine transforms into L-1-phosphatidylethanolamine through a phosphatidylserine decarboxylase. On the other hand, L-1-phosphatidylglycerol-phosphate gets transformed into an L-1-phosphatidyl-glycerol through a phosphatidylglycerophosphatase. These 2 products combine to produce a cardiolipin and an ethanolamine. The L-1 phosphatidyl-glycerol can also interact with cardiolipin synthase resulting in a glycerol and a cardiolipin.

References:
PMID 17038190, PMID 28767643, PMID 8654980, PMID 10984043, PMID 19047519

Pathway: Phospholipid Biosynthesis CL(19:0cycw7/15:0cycw5/15:0cycw5/14:0) (SMP0121619, PW122927)